BiGGr 562_19202: Reactions with no subsystem (part 1 of 5)
Organism: Escherichia coli (genome 562.19202)
579 reactions and 254 genes.

1. Glycogen synthase (ADPGlc) (__Ecoli_panGEMs__GLCS1)
   ADP alpha-D-glucoside(2-) => ADP(3-) + Glycogen + hydron  (cytosol)
   Genes: ABAFGPLL_00333

2. Glycogen phosphorylase (__Ecoli_panGEMs__GLCP)
   Glycogen + phosphate => D-glucopyranose 1-phosphate(2-)  (cytosol)
   Genes: ABAFGPLL_00334 or ABAFGPLL_00347

3. Maltodextrin phosphorylase (maltoheptaose) (__Ecoli_panGEMs__MLTP3)
   Maltoheptaose + phosphate <=> D-glucopyranose 1-phosphate(2-) + Maltohexaose  (cytosol)
   Genes: ABAFGPLL_00347

4. Maltodextrin phosphorylase (maltohexaose) (__Ecoli_panGEMs__MLTP2)
   Maltohexaose + phosphate <=> D-glucopyranose 1-phosphate(2-) + Maltopentaose  (cytosol)
   Genes: ABAFGPLL_00347

5. Maltodextrin glucosidase (maltopentaose) (__Ecoli_panGEMs__MLTG3)
   H2O + Maltopentaose => D-glucopyranose + Maltotetraose  (cytosol)
   Genes: ABAFGPLL_03433

6. Maltodextrin glucosidase (maltotetraose) (__Ecoli_panGEMs__MLTG2)
   H2O + Maltotetraose => D-glucopyranose + Maltotriose  (cytosol)
   Genes: ABAFGPLL_03433

7. Maltodextrin glucosidase (maltotriose) (__Ecoli_panGEMs__MLTG1)
   H2O + Maltotriose => D-glucopyranose + maltose  (cytosol)
   Genes: ABAFGPLL_03433

8. Amylomaltase (maltopentaose) (__Ecoli_panGEMs__AMALT3)
   maltose + Maltopentaose => D-glucopyranose + Maltohexaose  (cytosol)
   Genes: ABAFGPLL_00348

9. Maltodextrin glucosidase (maltohexaose) (__Ecoli_panGEMs__MLTG4)
   H2O + Maltohexaose => D-glucopyranose + Maltopentaose  (cytosol)
   Genes: ABAFGPLL_03433

10. Maltodextrin phosphorylase (maltopentaose) (__Ecoli_panGEMs__MLTP1)
   Maltopentaose + phosphate <=> D-glucopyranose 1-phosphate(2-) + Maltotetraose  (cytosol)
   Genes: ABAFGPLL_00347

11. Amylomaltase (maltotetraose) (__Ecoli_panGEMs__AMALT2)
   maltose + Maltotetraose => D-glucopyranose + Maltopentaose  (cytosol)
   Genes: ABAFGPLL_00348

12. Amylomaltase (maltohexaose) (__Ecoli_panGEMs__AMALT4)
   maltose + Maltohexaose => D-glucopyranose + Maltoheptaose  (cytosol)
   Genes: ABAFGPLL_00348

13. Maltodextrin glucosidase (maltoheptaose) (__Ecoli_panGEMs__MLTG5)
   H2O + Maltoheptaose => D-glucopyranose + Maltohexaose  (cytosol)
   Genes: ABAFGPLL_03433

14. Amylomaltase (maltotriose) (__Ecoli_panGEMs__AMALT1)
   maltose + Maltotriose => D-glucopyranose + Maltotetraose  (cytosol)
   Genes: ABAFGPLL_00348

15. 1,4-alpha-glucan branching enzyme (glycogen -> bglycogen) (__Ecoli_panGEMs__GLBRAN2)
   Glycogen => Branching glycogen  (cytosol)
   Genes: ABAFGPLL_00330

16. Glycogen phosphorylase (__Ecoli_panGEMs__GLCP2)
   Branching glycogen + phosphate => D-glucopyranose 1-phosphate(2-)  (cytosol)
   Genes: ABAFGPLL_00347 or ABAFGPLL_00334

17. 1,4-alpha-glucan branching enzyme (glycogen -> bglycogen) (__Ecoli_panGEMs__GLBRAN2:2)
   Branching glycogen => Glycogen  (cytosol)
   Genes: ABAFGPLL_00331

18. Biomass reaction (__Ecoli_panGEMs__BIOMASS_Ec_iML1515_WT_75p37M)
   0.000223 (6R)-10-formyltetrahydrofolate(2-) [cytosol] + 0.000223 2-demethylmenaquinol-8 [cytosol] + 2.5e-05 di-mu-sulfido-diiron(2+) [cytosol] + 0.000248 tetra-mu3-sulfido-tetrairon(2+) [cytosol] + 0.000223 5-Methyltetrahydrofolate [cytosol] + 0.000279 acetyl-CoA(4-) [cytosol] + 0.000223 cobamamide [cytosol] + 0.499149 L-alanine [cytosol] + 0.000223 (S)-S-adenosyl-L-methionine [cytosol] + 0.28742 L-argininium(1+) [cytosol] + 0.234232 L-asparagine [cytosol] + 0.234232 L-aspartate(1-) [cytosol] + 75.5522 ATP(4-) [cytosol] + 2e-06 biotinate [cytosol] + 0.004952 calcium(2+) [cytosol] + 0.000223 chorismate(2-) [cytosol] + 0.004952 chloride [cytosol] + 0.002944 Cardiolipin (tetrahexadecanoyl, n-C16:0) [periplasm] + 0.00229 Cardiolipin (tetrahexadec-9-enoyl, n-C16:1) [periplasm] + 0.00118 Cardiolipin (tetraoctadec-11-enoyl, n-C18:1) [periplasm] + 0.000168 coenzyme A(4-) [cytosol] + 2.4e-05 cobalt(2+) [cytosol] + 0.008151 Core oligosaccharide lipid A [extracellular space] + 0.129799 CTP(4-) [cytosol] + 0.000674 copper(2+) [cytosol] + 0.088988 L-cysteine zwitterion [cytosol] + 0.024805 dATP(4-) [cytosol] + 0.025612 dCTP(4-) [cytosol] + 0.025612 dGTP(4-) [cytosol] + 0.024805 dTTP(4-) [cytosol] + 0.000223 enterobactin [cytosol] + 0.000223 FAD [cytosol] + 0.006388 iron(2+) [cytosol] + 0.007428 iron(3+) [cytosol] + 0.255712 L-glutamine [cytosol] + 0.255712 L-glutamate(1-) [cytosol] + 0.595297 glycine [cytosol] + 0.154187 Glycogen [cytosol] + 0.000223 glutathionate(1-) [cytosol] + 0.209121 GTP(4-) [cytosol] + 70.0288 H2O [cytosol] + 0.000223 ferroheme o(2-) [cytosol] + 0.092056 L-histidine zwitterion [cytosol] + 0.282306 L-isoleucine zwitterion [cytosol] + 0.18569 potassium(1+) [cytosol] + 0.437778 L-leucine zwitterion [cytosol] + 3e-06 Lipoate (protein bound) [cytosol] + 0.333448 L-lysinium(1+) [cytosol] + 3.1e-05 malonyl-CoA(5-) [cytosol] + 0.149336 L-methionine [cytosol] + 0.008253 magnesium(2+) [cytosol] + 0.000223 (6R)-5,10-methylenetetrahydrofolate(2-) [cytosol] + 0.000658 manganese(2+) [cytosol] + 7e-06 molybdate [cytosol] + 7e-06 Molybdopterin cytosine dinucleotide [cytosol] + 7e-06 Molybdopterin guanine dinucleotide [cytosol] + 0.000223 menaquinol-8 [cytosol] + 0.001345 Two linked disacharide tripeptide murein units (uncrosslinked, middle of chain) [periplasm] + 0.000605 Two disacharide linked murein units, tripeptide crosslinked tetrapeptide (A2pm->D-ala) (middle of chain) [periplasm] + 0.005381 Two linked disacharide tetrapeptide murein units (uncrosslinked, middle of chain) [periplasm] + 0.005448 Two disacharide linked murein units, tetrapeptide corsslinked tetrapeptide (A2pm->D-ala) (middle of chain) [periplasm] + 0.000673 Three disacharide linked murein units (tetrapeptide crosslinked tetrapeptide (A2pm->D-ala) & tetrapeptide corsslinked tetrapeptide (A2pm->D-ala)) (middle of chain) [periplasm] + 0.001787 NAD(1-) [cytosol] + 4.5e-05 NADH(2-) [cytosol] + 0.000112 NADP(3-) [cytosol] + 0.000335 NADPH(4-) [cytosol] + 0.012379 ammonium [cytosol] + 0.000307 nickel(2+) [cytosol] + 0.044164 1,2-dihexadecanoyl-sn-glycero-3-phosphoethanolamine zwitterion [periplasm] + 0.03435 Phosphatidylethanolamine (dihexadec-9enoyl, n-C16:1) [periplasm] + 0.017704 Phosphatidylethanolamine (dioctadec-11-enoyl, n-C18:1) [periplasm] + 0.010599 Phosphatidylglycerol (dihexadecanoyl, n-C16:0) [periplasm] + 0.008244 Phosphatidylglycerol (dihexadec-9-enoyl, n-C16:1) [periplasm] + 0.004249 Phosphatidylglycerol (dioctadec-11-enoyl, n-C18:1) [periplasm] + 0.180021 L-phenylalanine zwitterion [cytosol] + 0.000223 ferroheme b(2-) [cytosol] + 0.214798 L-proline [cytosol] + 0.03327 1,4-butanediammonium [cytosol] + 0.000223 pyridoxal 5'-phosphate(2-) [cytosol] + 0.000223 ubiquinol-8 [cytosol] + 0.000223 riboflavin [cytosol] + 0.209684 L-serine [cytosol] + 0.000223 siroheme(8-) [cytosol] + 0.004126 sulfate [cytosol] + 0.006744 spermidine(3+) [cytosol] + 9.8e-05 succinyl-CoA(5-) [cytosol] + 0.000223 (6S)-5,6,7,8-tetrahydrofolate(2-) [cytosol] + 0.000223 thiamine(1+) diphosphate(3-) [cytosol] + 0.246506 L-threonine zwitterion [cytosol] + 0.055234 L-tryptophan zwitterion [cytosol] + 0.133993 L-tyrosine [cytosol] + 5.5e-05 ditrans,polycis-undecaprenyl diphosphate(3-) [cytosol] + 0.140101 UTP(4-) [cytosol] + 0.411184 L-valine zwitterion [cytosol] + 0.000324 zinc(2+) [cytosol] => 75.3772 ADP(3-) [cytosol] + 75.3772 hydron [cytosol] + 75.3732 phosphate [cytosol] + 0.749831 diphosphate(3-) [cytosol]

19. Ribonucleoside-diphosphate reductase (ADP) (__Ecoli_panGEMs__RNDR1)
   ADP(3-) + Reduced thioredoxin => dADP(3-) + H2O + Oxidized thioredoxin  (cytosol)
   Genes: (ABAFGPLL_01177 and ABAFGPLL_01501 and ABAFGPLL_01500) or (ABAFGPLL_04503 and ABAFGPLL_01501 and ABAFGPLL_01500)

20. Thioredoxin reductase (NADPH) (__Ecoli_panGEMs__TRDR)
   hydron + NADPH(4-) + Oxidized thioredoxin => NADP(3-) + Reduced thioredoxin  (cytosol)
   Genes: (ABAFGPLL_02974 and ABAFGPLL_04503) or (ABAFGPLL_01177 and ABAFGPLL_02974)

21. Ribonucleoside-diphosphate reductase (CDP) (__Ecoli_panGEMs__RNDR3)
   CDP(3-) + Reduced thioredoxin => dCDP(3-) + H2O + Oxidized thioredoxin  (cytosol)
   Genes: (ABAFGPLL_04503 and ABAFGPLL_01501 and ABAFGPLL_01500) or (ABAFGPLL_01177 and ABAFGPLL_01501 and ABAFGPLL_01500)

22. Ribonucleoside-diphosphate reductase (UDP) (__Ecoli_panGEMs__RNDR4)
   Reduced thioredoxin + UDP(3-) => dUDP(3-) + H2O + Oxidized thioredoxin  (cytosol)
   Genes: (ABAFGPLL_04503 and ABAFGPLL_01501 and ABAFGPLL_01500) or (ABAFGPLL_01501 and ABAFGPLL_01500 and ABAFGPLL_01177)

23. Phosphoadenylyl-sulfate reductase (thioredoxin) (__Ecoli_panGEMs__PAPSR)
   3'-phosphonato-5'-adenylyl sulfate(4-) + Reduced thioredoxin => 2 hydron + adenosine 3',5'-bismonophosphate(4-) + sulfite + Oxidized thioredoxin  (cytosol)
   Genes: (ABAFGPLL_01177 and ABAFGPLL_01019) or (ABAFGPLL_04503 and ABAFGPLL_01019)

24. FMN adenylyltransferase (__Ecoli_panGEMs__FMNAT)
   ATP(4-) + FMN + hydron => FAD + diphosphate(3-)  (cytosol)
   Genes: ABAFGPLL_03855

25. Glutamyl-tRNA reductase (__Ecoli_panGEMs__GLUTRR)
   L-Glutamyl-tRNA(Glu) + hydron + NADPH(4-) => (S)-4-amino-5-oxopentanoic acid + NADP(3-) + TRNA (Glu)  (cytosol)
   Genes: ABAFGPLL_02616

26. Glutamyl-tRNA synthetase (__Ecoli_panGEMs__GLUTRS)
   ATP(4-) + L-glutamate(1-) + TRNA (Glu) => adenosine 5'-monophosphate(2-) + L-Glutamyl-tRNA(Glu) + diphosphate(3-)  (cytosol)
   Genes: ABAFGPLL_01356

27. glutamate dehydrogenase (NADP) (GLUDy_1)
   L-glutamate(1-) + H2O + NADP(3-) <=> 2-oxoglutarate(2-) + hydron + NADPH(4-) + ammonium  (cytosol)
   Genes: ABAFGPLL_02001 or (ABAFGPLL_00535 and ABAFGPLL_00536)

28. Beta-ketoacyl-ACP synthase (__Ecoli_panGEMs__KAS14)
   Acetyl-ACP + hydron + Malonyl-[acyl-carrier protein] => Acyl carrier protein + Acetoacetyl-ACP + CO2  (cytosol)
   Genes: ABAFGPLL_01418 or ABAFGPLL_02770

29. Acyl-[acyl-carrier-protein] synthetase (n-C14:0) (__Ecoli_panGEMs__AACPS1)
   Acyl carrier protein + ATP(4-) + tetradecanoate => adenosine 5'-monophosphate(2-) + Myristoyl-ACP (n-C14:0ACP) + diphosphate(3-)  (cytosol)
   Genes: ABAFGPLL_02771 and ABAFGPLL_00941

30. Endotoxin Synthesis (myristoyl transferase) (__Ecoli_panGEMs__EDTXS2)
   KDO(2)-lipid IV(A) with laurate + Myristoyl-ACP (n-C14:0ACP) => Acyl carrier protein + (Kdo)2-lipid A(6-) (E. coli)  (cytosol)
   Genes: ABAFGPLL_01902

31. Malonyl-CoA-ACP transacylase (__Ecoli_panGEMs__MCOATA)
   Acyl carrier protein + malonyl-CoA(5-) <=> coenzyme A(4-) + Malonyl-[acyl-carrier protein]  (cytosol)
   Genes: ABAFGPLL_02771 and ABAFGPLL_02773

32. Malonyl-ACP decarboxylase (__Ecoli_panGEMs__MACPD)
   hydron + Malonyl-[acyl-carrier protein] => Acetyl-ACP + CO2  (cytosol)
   Genes: ABAFGPLL_01418

33. Acetyl-CoA ACP transacylase (__Ecoli_panGEMs__ACOATA)
   Acyl carrier protein + acetyl-CoA(4-) <=> Acetyl-ACP + coenzyme A(4-)  (cytosol)
   Genes: ABAFGPLL_02771 and ABAFGPLL_02774

34. Acyl-carrier protein synthase (__Ecoli_panGEMs__ACPS1)
   Apoprotein + coenzyme A(4-) => Acyl carrier protein + hydron + adenosine 3',5'-bismonophosphate(4-)  (cytosol)
   Genes: ABAFGPLL_01196 or ABAFGPLL_00289

35. Acyl-[acyl-carrier-protein] synthetase  (n-C14:1) (__Ecoli_panGEMs__AACPS2)
   Acyl carrier protein + ATP(4-) + myristoleate => adenosine 5'-monophosphate(2-) + diphosphate(3-) + Cis-tetradec-7-enoyl-[acyl-carrier protein] (n-C14:1)  (cytosol)
   Genes: ABAFGPLL_02771 and ABAFGPLL_00941

36. 3-oxoacyl-[acyl-carrier-protein] synthase (n-C16:1) (__Ecoli_panGEMs__3OAS161)
   hydron + Malonyl-[acyl-carrier protein] + Cis-tetradec-7-enoyl-[acyl-carrier protein] (n-C14:1) => 3-oxo-cis-palm-9-eoyl-[acyl-carrier protein] + Acyl carrier protein + CO2  (cytosol)
   Genes: ABAFGPLL_01418

37. 3-oxoacyl-[acyl-carrier-protein] reductase (n-C16:1) (__Ecoli_panGEMs__3OAR161)
   3-oxo-cis-palm-9-eoyl-[acyl-carrier protein] + hydron + NADPH(4-) => (R)-3-hydroxy-cis-palm-9-eoyl-[acyl-carrier protein] + NADP(3-)  (cytosol)
   Genes: ABAFGPLL_02772

38. 3-hydroxyacyl-[acyl-carrier-protein] dehydratase (n-C16:1) (__Ecoli_panGEMs__3HAD161)
   (R)-3-hydroxy-cis-palm-9-eoyl-[acyl-carrier protein] => H2O + Trans-3-cis-9-palmitoleoyl-[acyl-carrier protein]  (cytosol)
   Genes: ABAFGPLL_02906 or ABAFGPLL_03705

39. Enoyl-[acyl-carrier-protein] reductase (NADH) (n-C16:1) (__Ecoli_panGEMs__EAR161x)
   hydron + NADH(2-) + Trans-3-cis-9-palmitoleoyl-[acyl-carrier protein] => Cis-hexadec-9-enoyl-[acyl-carrier protein] (n-C16:1) + NAD(1-)  (cytosol)
   Genes: ABAFGPLL_02532

40. Endotoxin Synthesis (palmitoleoyl ACP) (__Ecoli_panGEMs__EDTXS3)
   Cis-hexadec-9-enoyl-[acyl-carrier protein] (n-C16:1) + (KDO)2-lipid IVA(6-) => Acyl carrier protein + KDO(2)-lipid IV(A) with palmitoleoyl  (cytosol)
   Genes: ABAFGPLL_01376

41. Acyl-[acyl-carrier-protein] synthetase  (n-C16:0) (__Ecoli_panGEMs__AACPS3)
   Acyl carrier protein + ATP(4-) + hexadecanoate => adenosine 5'-monophosphate(2-) + Palmitoyl-ACP (n-C16:0ACP) + diphosphate(3-)  (cytosol)
   Genes: ABAFGPLL_02771 and ABAFGPLL_00941

42. Glycerol-3-phosphate acyltransferase (C16:0) (__Ecoli_panGEMs__G3PAT160)
   sn-glycerol 3-phosphate(2-) + Palmitoyl-ACP (n-C16:0ACP) => 1-palmitoyl-sn-glycerol 3-phosphate(2-) + Acyl carrier protein  (cytosol)
   Genes: ABAFGPLL_02771 and ABAFGPLL_04221

43. 1-hexadecanoyl-sn-glycerol 3-phosphate O-acyltransferase (n-C16:0) (__Ecoli_panGEMs__AGPAT160)
   1-palmitoyl-sn-glycerol 3-phosphate(2-) + Palmitoyl-ACP (n-C16:0ACP) => Acyl carrier protein + 1,2-dihexadecanoyl-sn-glycerol-3-phosphate(2-)  (cytosol)
   Genes: ABAFGPLL_00735

44. Acyl-[acyl-carrier-protein] synthetase  (n-C16:1) (__Ecoli_panGEMs__AACPS4)
   Acyl carrier protein + ATP(4-) + palmitoleate => adenosine 5'-monophosphate(2-) + Cis-hexadec-9-enoyl-[acyl-carrier protein] (n-C16:1) + diphosphate(3-)  (cytosol)
   Genes: ABAFGPLL_00941 and ABAFGPLL_02771

45. 3-oxoacyl-[acyl-carrier-protein] synthase (n-C18:1) (__Ecoli_panGEMs__3OAS181)
   hydron + Cis-hexadec-9-enoyl-[acyl-carrier protein] (n-C16:1) + Malonyl-[acyl-carrier protein] => 3-oxo-cis-vacc-11-enoyl-[acyl-carrier protein] + Acyl carrier protein + CO2  (cytosol)
   Genes: ABAFGPLL_02770

46. 3-oxoacyl-[acyl-carrier-protein] reductase (n-C18:1) (__Ecoli_panGEMs__3OAR181)
   3-oxo-cis-vacc-11-enoyl-[acyl-carrier protein] + hydron + NADPH(4-) => (R)-3-hydroxy-cis-vacc-11-enoyl-[acyl-carrier protein] + NADP(3-)  (cytosol)
   Genes: ABAFGPLL_02772

47. 3-hydroxyacyl-[acyl-carrier-protein] dehydratase (n-C18:1) (__Ecoli_panGEMs__3HAD181)
   (R)-3-hydroxy-cis-vacc-11-enoyl-[acyl-carrier protein] => H2O + Trans-3-cis-11-vacceoyl-[acyl-carrier protein]  (cytosol)
   Genes: ABAFGPLL_02906 or ABAFGPLL_03705

48. Enoyl-[acyl-carrier-protein] reductase (NADH) (n-C18:1) (__Ecoli_panGEMs__EAR181x)
   hydron + NADH(2-) + Trans-3-cis-11-vacceoyl-[acyl-carrier protein] => NAD(1-) + Cis-octadec-11-enoyl-[acyl-carrier protein] (n-C18:1)  (cytosol)
   Genes: ABAFGPLL_02532

49. Glycerol-3-phosphate acyltransferase (C18:1) (__Ecoli_panGEMs__G3PAT181)
   sn-glycerol 3-phosphate(2-) + Cis-octadec-11-enoyl-[acyl-carrier protein] (n-C18:1) => 1-octadec-11-enoyl-sn-glycerol 3-phosphate + Acyl carrier protein  (cytosol)
   Genes: ABAFGPLL_02771 and ABAFGPLL_04221

50. 1-octadec-7-enoyl-sn-glycerol 3-phosphate O-acyltransferase (n-C18:1) (__Ecoli_panGEMs__AGPAT181)
   1-octadec-11-enoyl-sn-glycerol 3-phosphate + Cis-octadec-11-enoyl-[acyl-carrier protein] (n-C18:1) => Acyl carrier protein + 1,2-dioctadec-11-enoyl-sn-glycerol 3-phosphate  (cytosol)
   Genes: ABAFGPLL_00735

51. UDP-N-acetylglucosamine acyltransferase (__Ecoli_panGEMs__UAGAAT)
   (R)-3-Hydroxytetradecanoyl-[acyl-carrier protein] + UDP-N-acetyl-alpha-D-glucosamine(2-) <=> Acyl carrier protein + UDP-3-O-[(3R)-3-hydroxytetradecanoyl]-N-acetylglucosamine(2-)  (cytosol)
   Genes: ABAFGPLL_02771 and ABAFGPLL_03704

52. Acyl-[acyl-carrier-protein] synthetase  (n-C18:1) (__Ecoli_panGEMs__AACPS5)
   Acyl carrier protein + ATP(4-) + oleate => adenosine 5'-monophosphate(2-) + Cis-octadec-11-enoyl-[acyl-carrier protein] (n-C18:1) + diphosphate(3-)  (cytosol)
   Genes: ABAFGPLL_02771 and ABAFGPLL_00941

53. Acyl-(acyl carrier protein):phosphate acyltransferase (C18:1) (__Ecoli_panGEMs__ACPPAT181)
   hydron + Cis-octadec-11-enoyl-[acyl-carrier protein] (n-C18:1) + phosphate => Acyl carrier protein + Octadecanoyl-phosphate (n-C18:1)  (cytosol)
   Genes: ABAFGPLL_02771 and ABAFGPLL_02775

54. Acyl-[acyl-carrier-protein] synthetase  (n-C10:0) (__Ecoli_panGEMs__AACPS8)
   Acyl carrier protein + ATP(4-) + decanoate => adenosine 5'-monophosphate(2-) + Decanoyl-ACP (n-C10:0ACP) + diphosphate(3-)  (cytosol)
   Genes: ABAFGPLL_02771 and ABAFGPLL_00941

55. 3-oxoacyl-[acyl-carrier-protein] synthase (n-C12:0) (__Ecoli_panGEMs__3OAS120)
   Decanoyl-ACP (n-C10:0ACP) + hydron + Malonyl-[acyl-carrier protein] => 3-Oxododecanoyl-[acyl-carrier protein] + Acyl carrier protein + CO2  (cytosol)
   Genes: ABAFGPLL_02770 or ABAFGPLL_01418

56. 3-oxoacyl-[acyl-carrier-protein] reductase (n-C12:0) (__Ecoli_panGEMs__3OAR120)
   3-Oxododecanoyl-[acyl-carrier protein] + hydron + NADPH(4-) <=> (R)-3-Hydroxydodecanoyl-[acyl-carrier protein] + NADP(3-)  (cytosol)
   Genes: ABAFGPLL_02772

57. 3-hydroxyacyl-[acyl-carrier-protein] dehydratase (n-C12:0) (__Ecoli_panGEMs__3HAD120)
   (R)-3-Hydroxydodecanoyl-[acyl-carrier protein] => H2O + Trans-Dodec-2-enoyl-[acyl-carrier protein]  (cytosol)
   Genes: ABAFGPLL_03705 or ABAFGPLL_02906

58. Enoyl-[acyl-carrier-protein] reductase (NADPH) (n-C12:0) (__Ecoli_panGEMs__EAR120y)
   hydron + NADPH(4-) + Trans-Dodec-2-enoyl-[acyl-carrier protein] => Dodecanoyl-ACP (n-C12:0ACP) + NADP(3-)  (cytosol)
   Genes: ABAFGPLL_02532

59. Endotoxin Synthesis (lauroyl transferase) (__Ecoli_panGEMs__EDTXS1)
   Dodecanoyl-ACP (n-C12:0ACP) + (KDO)2-lipid IVA(6-) => Acyl carrier protein + KDO(2)-lipid IV(A) with laurate  (cytosol)
   Genes: ABAFGPLL_02810

60. Acyl-[acyl-carrier-protein] synthetase  (n-C8:0) (__Ecoli_panGEMs__AACPS9)
   Acyl carrier protein + ATP(4-) + octanoate => adenosine 5'-monophosphate(2-) + Octanoyl-ACP (n-C8:0ACP) + diphosphate(3-)  (cytosol)
   Genes: ABAFGPLL_02771 and ABAFGPLL_00941

61. 3-oxoacyl-[acyl-carrier-protein] synthase (n-C10:0) (__Ecoli_panGEMs__3OAS100)
   hydron + Malonyl-[acyl-carrier protein] + Octanoyl-ACP (n-C8:0ACP) => 3-Oxodecanoyl-[acyl-carrier protein] + Acyl carrier protein + CO2  (cytosol)
   Genes: ABAFGPLL_01418 or ABAFGPLL_02770

62. 3-oxoacyl-[acyl-carrier-protein] reductase (n-C10:0) (__Ecoli_panGEMs__3OAR100)
   3-Oxodecanoyl-[acyl-carrier protein] + hydron + NADPH(4-) <=> (R)-3-Hydroxydecanoyl-[acyl-carrier protein] + NADP(3-)  (cytosol)
   Genes: ABAFGPLL_02772

63. 3-hydroxyacyl-[acyl-carrier-protein] dehydratase (n-C10:0) (__Ecoli_panGEMs__3HAD100)
   (R)-3-Hydroxydecanoyl-[acyl-carrier protein] => H2O + Trans-Dec-2-enoyl-[acyl-carrier protein]  (cytosol)
   Genes: ABAFGPLL_02906 or ABAFGPLL_03705

64. Trans-2-decenoyl-ACP isomerase (__Ecoli_panGEMs__T2DECAI)
   Trans-Dec-2-enoyl-[acyl-carrier protein] <=> Cis-dec-3-enoyl-[acyl-carrier protein] (n-C10:1)  (cytosol)
   Genes: ABAFGPLL_02906

65. 3-oxoacyl-[acyl-carrier-protein] synthase (n-C12:1) (__Ecoli_panGEMs__3OAS121)
   Cis-dec-3-enoyl-[acyl-carrier protein] (n-C10:1) + hydron + Malonyl-[acyl-carrier protein] => 3-oxo-cis-dodec-5-enoyl-[acyl-carrier protein] + Acyl carrier protein + CO2  (cytosol)
   Genes: ABAFGPLL_01418

66. 3-oxoacyl-[acyl-carrier-protein] reductase (n-C12:1) (__Ecoli_panGEMs__3OAR121)
   3-oxo-cis-dodec-5-enoyl-[acyl-carrier protein] + hydron + NADPH(4-) => (R)-3-hydroxy-cis-dodec-5-enoyl-[acyl-carrier protein] + NADP(3-)  (cytosol)
   Genes: ABAFGPLL_02772

67. 3-hydroxyacyl-[acyl-carrier-protein] dehydratase (n-C12:1) (__Ecoli_panGEMs__3HAD121)
   (R)-3-hydroxy-cis-dodec-5-enoyl-[acyl-carrier protein] => H2O + Trans-3-cis-5-dodecenoyl-[acyl-carrier protein]  (cytosol)
   Genes: ABAFGPLL_02906 or ABAFGPLL_03705

68. Enoyl-[acyl-carrier-protein] reductase (NADPH) (n-C12:1) (__Ecoli_panGEMs__EAR121y)
   hydron + NADPH(4-) + Trans-3-cis-5-dodecenoyl-[acyl-carrier protein] => Cis-dodec-5-enoyl-[acyl-carrier protein] (n-C12:1) + NADP(3-)  (cytosol)
   Genes: ABAFGPLL_02532

69. 3-oxoacyl-[acyl-carrier-protein] synthase (n-C14:1) (__Ecoli_panGEMs__3OAS141)
   Cis-dodec-5-enoyl-[acyl-carrier protein] (n-C12:1) + hydron + Malonyl-[acyl-carrier protein] => 3-oxo-cis-myristol-7-eoyl-[acyl-carrier protein] + Acyl carrier protein + CO2  (cytosol)
   Genes: ABAFGPLL_01418

70. 3-oxoacyl-[acyl-carrier-protein] reductase (n-C14:1) (__Ecoli_panGEMs__3OAR141)
   3-oxo-cis-myristol-7-eoyl-[acyl-carrier protein] + hydron + NADPH(4-) => (R)-3-hydroxy-cis-myristol-7-eoyl-[acyl-carrier protein] + NADP(3-)  (cytosol)
   Genes: ABAFGPLL_02772

71. 3-hydroxyacyl-[acyl-carrier-protein] dehydratase (n-C14:1) (__Ecoli_panGEMs__3HAD141)
   (R)-3-hydroxy-cis-myristol-7-eoyl-[acyl-carrier protein] => H2O + Trans-3-cis-7-myristoleoyl-[acyl-carrier protein]  (cytosol)
   Genes: ABAFGPLL_02906 or ABAFGPLL_03705

72. Enoyl-[acyl-carrier-protein] reductase (NADPH) (n-C14:1) (__Ecoli_panGEMs__EAR141y)
   hydron + NADPH(4-) + Trans-3-cis-7-myristoleoyl-[acyl-carrier protein] => NADP(3-) + Cis-tetradec-7-enoyl-[acyl-carrier protein] (n-C14:1)  (cytosol)
   Genes: ABAFGPLL_02532

73. Glycerol-3-phosphate acyltransferase (C14:1) (__Ecoli_panGEMs__G3PAT141)
   sn-glycerol 3-phosphate(2-) + Cis-tetradec-7-enoyl-[acyl-carrier protein] (n-C14:1) => 1-tetradec-7-enoyl-sn-glycerol 3-phosphate + Acyl carrier protein  (cytosol)
   Genes: ABAFGPLL_02771 and ABAFGPLL_04221

74. 1-tetradec-7-enoyl-sn-glycerol 3-phosphate O-acyltransferase (n-C14:1) (__Ecoli_panGEMs__AGPAT141)
   1-tetradec-7-enoyl-sn-glycerol 3-phosphate + Cis-tetradec-7-enoyl-[acyl-carrier protein] (n-C14:1) => Acyl carrier protein + 1,2-ditetradec-7-enoyl-sn-glycerol 3-phosphate  (cytosol)
   Genes: ABAFGPLL_00735

75. Acyl-[acyl-carrier-protein] synthetase  (n-C18:0) (__Ecoli_panGEMs__AACPS6)
   Acyl carrier protein + ATP(4-) + octadecanoate => adenosine 5'-monophosphate(2-) + Octadecanoyl-ACP (n-C18:0ACP) + diphosphate(3-)  (cytosol)
   Genes: ABAFGPLL_02771 and ABAFGPLL_00941

76. Glycerol-3-phosphate acyltransferase (C18:0) (__Ecoli_panGEMs__G3PAT180)
   sn-glycerol 3-phosphate(2-) + Octadecanoyl-ACP (n-C18:0ACP) => 1-stearoyl-sn-glycero-3-phosphate(2-) + Acyl carrier protein  (cytosol)
   Genes: ABAFGPLL_02771 and ABAFGPLL_04221

77. 1-octadecanoyl-sn-glycerol 3-phosphate O-acyltransferase (n-C18:0) (__Ecoli_panGEMs__AGPAT180)
   1-stearoyl-sn-glycero-3-phosphate(2-) + Octadecanoyl-ACP (n-C18:0ACP) => Acyl carrier protein + 1,2-dioctadecanoyl-sn-glycerol 3-phosphate  (cytosol)
   Genes: ABAFGPLL_00735

78. Acyl-[acyl-carrier-protein] synthetase  (n-C12:0) (__Ecoli_panGEMs__AACPS7)
   Acyl carrier protein + ATP(4-) + dodecanoate => adenosine 5'-monophosphate(2-) + Dodecanoyl-ACP (n-C12:0ACP) + diphosphate(3-)  (cytosol)
   Genes: ABAFGPLL_02771 and ABAFGPLL_00941

79. 1-tetradecanoyl-sn-glycerol 3-phosphate O-acyltransferase (n-C12:0) (__Ecoli_panGEMs__AGPAT120)
   1-lauroyl-sn-glycerol 3-phosphate(2-) + Dodecanoyl-ACP (n-C12:0ACP) => Acyl carrier protein + 1,2-didodecanoyl-sn-glycerol 3-phosphate  (cytosol)
   Genes: ABAFGPLL_00735

80. Phosphatidate phosphatase (n-C12:0) (__Ecoli_panGEMs__PAPA120)
   H2O + 1,2-didodecanoyl-sn-glycerol 3-phosphate => 1,2-dilauroyl-sn-glycerol + phosphate  (cytosol)
   Genes: ABAFGPLL_02543

81. Diacylglycerol kinase (n-C12:0) (__Ecoli_panGEMs__DAGK120)
   1,2-dilauroyl-sn-glycerol + ATP(4-) => ADP(3-) + hydron + 1,2-didodecanoyl-sn-glycerol 3-phosphate  (cytosol)
   Genes: ABAFGPLL_04220

82. CDP-diacylglycerol synthetase (n-C12:0) (__Ecoli_panGEMs__DASYN120)
   CTP(4-) + hydron + 1,2-didodecanoyl-sn-glycerol 3-phosphate => CDP-1,2-didodecanoylglycerol + diphosphate(3-)  (cytosol)
   Genes: ABAFGPLL_02384

83. Phosphatidylglycerol synthase (n-C12:0) (__Ecoli_panGEMs__PGSA120)
   CDP-1,2-didodecanoylglycerol + sn-glycerol 3-phosphate(2-) => cytidine 5'-monophosphate(2-) + hydron + Phosphatidylglycerophosphate (didodecanoyl, n-C12:0)  (cytosol)
   Genes: ABAFGPLL_01796

84. Phosphatidylglycerol phosphate phosphatase (n-C14:0) (__Ecoli_panGEMs__PGPP120)
   H2O + Phosphatidylglycerophosphate (didodecanoyl, n-C12:0) => Phosphatidylglycerol (didodecanoyl, n-C12:0) + phosphate  (cytosol)
   Genes: ABAFGPLL_03418 or ABAFGPLL_02543

85. Lysophospholipase L2 (acyltransferase, 2-acyl-glycerophosphoglycerol, n-C12:0) (__Ecoli_panGEMs__LPLIPAL2ATG120)
   2-Acyl-sn-glycero-3-phosphoglycerol (n-C12:0) + Phosphatidylglycerol (didodecanoyl, n-C12:0) => Acyl phosphatidylglycerol (n-C12:0) + sn-glycero-3-phosphoglycerol(1-)  (cytosol)
   Genes: ABAFGPLL_04453

86. Lysophospholipase L2 (acyltransferase, 2-acyl-glycerophosphoethanolamine, n-C12:0) (__Ecoli_panGEMs__LPLIPAL2ATE120)
   2-Acyl-sn-glycero-3-phosphoethanolamine (n-C12:0) + Phosphatidylglycerol (didodecanoyl, n-C12:0) => Acyl phosphatidylglycerol (n-C12:0) + glycerophosphatidylethanolamine  (cytosol)
   Genes: ABAFGPLL_04453

87. FAD reductase (__Ecoli_panGEMs__FADRx)
   FAD + hydron + NADH(2-) => FADH2(2-) + NAD(1-)  (cytosol)
   Genes: ABAFGPLL_04436

88. Fe(III) reduction (__Ecoli_panGEMs__FE3Ri)
   FADH2(2-) + 2 iron(3+) => FAD + 2 iron(2+) + 2 hydron  (cytosol)
   Genes: ABAFGPLL_04436

89. Sirohydrochlorin ferrochelatase (__Ecoli_panGEMs__SHCHF)
   iron(2+) + Sirohydrochlorin => 3 hydron + siroheme(8-)  (cytosol)
   Genes: ABAFGPLL_00399

90. FMN reductase (__Ecoli_panGEMs__FMNRx2)
   FMN + hydron + NADPH(4-) => FMNH2(2-) + NADP(3-)  (cytosol)
   Genes: ABAFGPLL_04436 or ABAFGPLL_02923 or (ABAFGPLL_01017 and ABAFGPLL_01018)

91. FMNH2-dependent monooxygenase (__Ecoli_panGEMs__FDMO)
   FMNH2(2-) + isethionate + dioxygen => FMN + (Z)-1,2-ethenediol + H2O + hydron + sulfite  (cytosol)
   Genes: ABAFGPLL_02925

92. Acid phosphatase (FMN) (__Ecoli_panGEMs__ACP1_FMN)
   FMN + H2O => phosphate + riboflavin  (cytosol)
   Genes: ABAFGPLL_04467 or ABAFGPLL_03387 or ABAFGPLL_03018

93. Riboflavin kinase (__Ecoli_panGEMs__RBFK)
   ATP(4-) + riboflavin => ADP(3-) + FMN + hydron  (cytosol)
   Genes: ABAFGPLL_03855

94. FMN reductase (__Ecoli_panGEMs__FMNRx)
   FMN + hydron + NADH(2-) => FMNH2(2-) + NAD(1-)  (cytosol)
   Genes: ABAFGPLL_02923 or ABAFGPLL_04436

95. FMNH2-dependent monooxygenase (ethanesulfonate) (__Ecoli_panGEMs__FDMO3)
   ethanesulfonate + FMNH2(2-) + dioxygen => acetaldehyde + FMN + H2O + hydron + sulfite  (cytosol)
   Genes: ABAFGPLL_02925

96. 5,10-methylenetetrahydrofolate reductase (NADH) (__Ecoli_panGEMs__MTHFR2)
   2 hydron + (6R)-5,10-methylenetetrahydrofolate(2-) + NADH(2-) => 5-Methyltetrahydrofolate + NAD(1-)  (cytosol)
   Genes: ABAFGPLL_04329

97. Methionine synthase (__Ecoli_panGEMs__METS)
   5-Methyltetrahydrofolate + L-homocysteine zwitterion => hydron + L-methionine + (6S)-5,6,7,8-tetrahydrofolate(2-)  (cytosol)
   Genes: ABAFGPLL_04249 or ABAFGPLL_04449

98. Beta-ketoacyl-ACP synthase (2) (__Ecoli_panGEMs__KAS15)
   acetyl-CoA(4-) + hydron + Malonyl-[acyl-carrier protein] => Acetoacetyl-ACP + CO2 + coenzyme A(4-)  (cytosol)
   Genes: ABAFGPLL_02774

99. 3-oxoacyl-[acyl-carrier-protein] reductase (n-C4:0) (__Ecoli_panGEMs__3OAR40)
   Acetoacetyl-ACP + hydron + NADPH(4-) <=> (3R)-3-Hydroxyacyl-[acyl-carrier protein] + NADP(3-)  (cytosol)
   Genes: ABAFGPLL_02772

100. 3-hydroxyacyl-[acyl-carrier-protein] dehydratase (n-C4:0) (__Ecoli_panGEMs__3HAD40)
   (3R)-3-Hydroxyacyl-[acyl-carrier protein] => But-2-enoyl-[acyl-carrier protein] + H2O  (cytosol)
   Genes: ABAFGPLL_02906 or ABAFGPLL_03705

101. Enoyl-[acyl-carrier-protein] reductase (NADPH) (n-C4:0) (__Ecoli_panGEMs__EAR40y)
   But-2-enoyl-[acyl-carrier protein] + hydron + NADPH(4-) => Butyryl-ACP (n-C4:0ACP) + NADP(3-)  (cytosol)
   Genes: ABAFGPLL_02532

102. 3-oxoacyl-[acyl-carrier-protein] synthase (n-C6:0) (__Ecoli_panGEMs__3OAS60)
   Butyryl-ACP (n-C4:0ACP) + hydron + Malonyl-[acyl-carrier protein] => 3-Oxohexanoyl-[acyl-carrier protein] + Acyl carrier protein + CO2  (cytosol)
   Genes: ABAFGPLL_02770 or ABAFGPLL_01418

103. 3-oxoacyl-[acyl-carrier-protein] reductase (n-C6:0) (__Ecoli_panGEMs__3OAR60)
   3-Oxohexanoyl-[acyl-carrier protein] + hydron + NADPH(4-) <=> (R)-3-Hydroxyhexanoyl-[acyl-carrier protein] + NADP(3-)  (cytosol)
   Genes: ABAFGPLL_02772

104. 3-hydroxyacyl-[acyl-carrier-protein] dehydratase (n-C6:0) (__Ecoli_panGEMs__3HAD60)
   (R)-3-Hydroxyhexanoyl-[acyl-carrier protein] => H2O + Trans-Hex-2-enoyl-[acyl-carrier protein]  (cytosol)
   Genes: ABAFGPLL_02906 or ABAFGPLL_03705

105. Enoyl-[acyl-carrier-protein] reductase (NADPH) (n-C6:0) (__Ecoli_panGEMs__EAR60y)
   hydron + NADPH(4-) + Trans-Hex-2-enoyl-[acyl-carrier protein] => Hexanoyl-ACP (n-C6:0ACP) + NADP(3-)  (cytosol)
   Genes: ABAFGPLL_02532

106. 3-oxoacyl-[acyl-carrier-protein] synthase (n-C8:0) (__Ecoli_panGEMs__3OAS80)
   hydron + Hexanoyl-ACP (n-C6:0ACP) + Malonyl-[acyl-carrier protein] => 3-Oxooctanoyl-[acyl-carrier protein] + Acyl carrier protein + CO2  (cytosol)
   Genes: ABAFGPLL_01418 or ABAFGPLL_02770

107. 3-oxoacyl-[acyl-carrier-protein] reductase (n-C8:0) (__Ecoli_panGEMs__3OAR80)
   3-Oxooctanoyl-[acyl-carrier protein] + hydron + NADPH(4-) <=> (R)-3-Hydroxyoctanoyl-[acyl-carrier protein] + NADP(3-)  (cytosol)
   Genes: ABAFGPLL_02772

108. 3-hydroxyacyl-[acyl-carrier-protein] dehydratase (n-C8:0) (__Ecoli_panGEMs__3HAD80)
   (R)-3-Hydroxyoctanoyl-[acyl-carrier protein] => H2O + Trans-Oct-2-enoyl-[acyl-carrier protein]  (cytosol)
   Genes: ABAFGPLL_02906 or ABAFGPLL_03705

109. Enoyl-[acyl-carrier-protein] reductase (NADPH) (n-C8:0) (__Ecoli_panGEMs__EAR80y)
   hydron + NADPH(4-) + Trans-Oct-2-enoyl-[acyl-carrier protein] => NADP(3-) + Octanoyl-ACP (n-C8:0ACP)  (cytosol)
   Genes: ABAFGPLL_02532

110. Fatty-acyl-ACP hydrolase (__Ecoli_panGEMs__FA80ACPHi)
   H2O + Octanoyl-ACP (n-C8:0ACP) => Acyl carrier protein + hydron + octanoate  (cytosol)
   Genes: ABAFGPLL_03432

111. CDP-diacylglycerol synthetase (n-C16:1) (__Ecoli_panGEMs__DASYN161)
   CTP(4-) + hydron + 1,2-dihexadec-9-enoyl-sn-glycerol 3-phosphate => CDP-1,2-dihexadec-9-enoylglycerol + diphosphate(3-)  (cytosol)
   Genes: ABAFGPLL_03710

112. CDP-Diacylglycerol pyrophostatase (n-C16:1) (__Ecoli_panGEMs__CDAPPA161)
   CDP-1,2-dihexadec-9-enoylglycerol + H2O => cytidine 5'-monophosphate(2-) + 2 hydron + 1,2-dihexadec-9-enoyl-sn-glycerol 3-phosphate  (cytosol)
   Genes: ABAFGPLL_04356

113. Phosphatidate phosphatase (n-C16:1) (__Ecoli_panGEMs__PAPA161)
   H2O + 1,2-dihexadec-9-enoyl-sn-glycerol 3-phosphate => 1,2-di-palmitoleoyl-2-sn-glycerol + phosphate  (cytosol)
   Genes: ABAFGPLL_02543

114. Diacylglycerol kinase (n-C16:1) (__Ecoli_panGEMs__DAGK161)
   1,2-di-palmitoleoyl-2-sn-glycerol + ATP(4-) => ADP(3-) + hydron + 1,2-dihexadec-9-enoyl-sn-glycerol 3-phosphate  (cytosol)
   Genes: ABAFGPLL_04220

115. Ribonucleoside-diphosphate reductase (ADP) (glutaredoxin) (__Ecoli_panGEMs__RNDR1b)
   ADP(3-) + Glutaredoxin (reduced) => dADP(3-) + Glutaredoxin (oxidized) + H2O  (cytosol)
   Genes: (ABAFGPLL_01116 and ABAFGPLL_01115 and ABAFGPLL_02800) or (ABAFGPLL_01116 and ABAFGPLL_01115 and ABAFGPLL_00134) or (ABAFGPLL_03013 and ABAFGPLL_01116 and ABAFGPLL_01115) or (ABAFGPLL_01116 and ABAFGPLL_01115 and ABAFGPLL_02111)